FNEB6-bin-4 (celawson87/reverseEcology): Terpenoid backbone biosynthesis
Organism: an organism or community that the file does not name
12 reactions and 10 genes.
The model file names no subsystems; reactions are grouped by the subsystem or pathway that their identifiers have in BiGG, VMH, KEGG or MetaCyc, so a group may be only a fragment of its pathway.

- NADPH + H+ + 1-Hydroxy-2-methyl-2-butenyl 4-diphosphate -> H2O + NADP + DMAPP in the cytosol. dimethyallyl diphosphate:NADP+ oxidoreductase (EC 1.17.1.2), encoded by FNEB6-bin-4_CDS_4739.
- Isopentenyldiphosphate <-> DMAPP in the cytosol. Isopentenyl-diphosphate delta3-delta2-isomerase (EC 5.3.3.2), encoded by FNEB6-bin-4_CDS_2983.
- Isopentenyldiphosphate + DMAPP -> PPi + H+ + Geranyldiphosphate in the cytosol. Dimethylallyl-diphosphate:isopentenyl-diphosphate (EC 2.5.1.1), encoded by FNEB6-bin-4_CDS_2984 or FNEB6-bin-4_CDS_5131.
- Isopentenyldiphosphate + Geranyldiphosphate -> PPi + H+ + Farnesyldiphosphate in the cytosol. Geranyl-diphosphate:isopentenyl-diphosphate geranyltrans-transferase (EC 2.5.1.10), encoded by FNEB6-bin-4_CDS_3791 or (FNEB6-bin-4_CDS_2984 or FNEB6-bin-4_CDS_5131).
- Isopentenyldiphosphate + Farnesyldiphosphate -> PPi + H+ + Geranylgeranyl diphosphate in the cytosol. trans trans Farnesyl diphosphate isopentenyl diphosphate farnesyltranstransferase (EC 2.5.1.29), encoded by FNEB6-bin-4_CDS_3791 or (FNEB6-bin-4_CDS_5131 or FNEB6-bin-4_CDS_2984) or FNEB6-bin-4_CDS_2985.
- NADP + 2-C-methyl-D-erythritol4-phosphate <-> NADPH + H+ + 1-deoxy-D-xylulose5-phosphate in the cytosol. 1-Deoxy-D-xylulose-5-phosphate isomeroreductase (EC 1.1.1.267), encoded by FNEB6-bin-4_CDS_4156.
- ATP + 4--cytidine5-diphospho-2-C-methyl-D-erythritol <-> ADP + H+ + 2-phospho-4--cytidine5-diphospho-2-C-methyl-D-erythritol in the cytosol. ATP 4 Cytidine 5 diphospho 2 C methyl D erythritol 2 phosphotransferase (EC 2.7.1.148), encoded by FNEB6-bin-4_CDS_3697.
- 2-phospho-4--cytidine5-diphospho-2-C-methyl-D-erythritol <-> CMP + 2-C-methyl-D-erythritol2-4-cyclodiphosphate in the cytosol. 2 Phospho 4 cytidine 5 diphospho 2 C methyl D erythritol CMP lyase cyclizing (EC 4.6.1.12), encoded by FNEB6-bin-4_CDS_683.
- NADH + H+ + 1-Hydroxy-2-methyl-2-butenyl 4-diphosphate -> H2O + NAD + DMAPP in the cytosol. 1-hydroxy-2-methyl-2-(E)-butenyl 4-diphosphate reductase (dmpp) (EC 1.17.1.2), encoded by FNEB6-bin-4_CDS_4739.
- ATP + Mevalonic acid <-> ADP + H+ + 5-phosphomevalonate in the cytosol. ATP:(R)-mevalonate 5-phosphotransferase (EC 2.7.1.36), encoded by FNEB6-bin-4_CDS_4147.
- NADH + H+ + 1-Hydroxy-2-methyl-2-butenyl 4-diphosphate -> H2O + NAD + Isopentenyldiphosphate in the cytosol. isopentenyl diphosphate NAD oxidoreductase (EC 1.17.1.2), encoded by FNEB6-bin-4_CDS_4739.
- NADPH + H+ + 1-Hydroxy-2-methyl-2-butenyl 4-diphosphate -> H2O + NADP + Isopentenyldiphosphate in the cytosol. isopentenyl-diphosphate:NAD(P)+ oxidoreductase (EC 1.17.1.2), encoded by FNEB6-bin-4_CDS_4739.

Genes: FNEB6-bin-4_CDS_4739, FNEB6-bin-4_CDS_3791, FNEB6-bin-4_CDS_5131, FNEB6-bin-4_CDS_2984, FNEB6-bin-4_CDS_2985, FNEB6-bin-4_CDS_4156, FNEB6-bin-4_CDS_2983, FNEB6-bin-4_CDS_683, FNEB6-bin-4_CDS_3697, FNEB6-bin-4_CDS_4147